A KEGG organism pathway
Organism: Nosocomiicoccus ampullae (Prokaryotes > Bacteria > Bacilli > Nosocomiicoccus)
Genes are placed on KEGG's reference pathway by orthology. The organism may not use every step.

Reaction sequence 1
(1) L-Aspartate => 4-Phospho-L-aspartate. ATP + L-Aspartate <=> ADP + 4-Phospho-L-aspartate (R00480, EC 2.7.2.4). Catalysed by aspartate kinase: KPF49_05710.
(2) 4-Phospho-L-aspartate => L-Aspartate 4-semialdehyde. L-Aspartate 4-semialdehyde + Orthophosphate + NADP+ <=> 4-Phospho-L-aspartate + NADPH + H+ (R02291, EC 1.2.1.11). Catalysed by aspartate-semialdehyde dehydrogenase: KPF49_05715.
(3) L-Aspartate 4-semialdehyde => (2S,4S)-4-Hydroxy-2,3,4,5-tetrahydrodipicolinate. L-Aspartate 4-semialdehyde + Pyruvate <=> (2S,4S)-4-Hydroxy-2,3,4,5-tetrahydrodipicolinate + H2O (R10147, EC 4.3.3.7). Catalysed by 4-hydroxy-tetrahydrodipicolinate synthase: dapA (KPF49_05720).
(4) (2S,4S)-4-Hydroxy-2,3,4,5-tetrahydrodipicolinate => 2,3,4,5-Tetrahydrodipicolinate. 2,3,4,5-Tetrahydrodipicolinate + NAD+ + H2O <=> (2S,4S)-4-Hydroxy-2,3,4,5-tetrahydrodipicolinate + NADH + H+ (R04198, EC 1.17.1.8). Catalysed by 4-hydroxy-tetrahydrodipicolinate reductase: dapB (KPF49_05725). Alternatively: 2,3,4,5-Tetrahydrodipicolinate + NADP+ + H2O <=> (2S,4S)-4-Hydroxy-2,3,4,5-tetrahydrodipicolinate + NADPH + H+ (R04199, EC 1.17.1.8). Catalysed by 4-hydroxy-tetrahydrodipicolinate reductase: dapB.
(5) 2,3,4,5-Tetrahydrodipicolinate => L-2-Amino-6-oxoheptanedioate. L-2-Amino-6-oxoheptanedioate <=> 2,3,4,5-Tetrahydrodipicolinate + H2O (R04336). Non-enzymatic.
(6) L-2-Amino-6-oxoheptanedioate => meso-2,6-Diaminoheptanedioate. meso-2,6-Diaminoheptanedioate + NADP+ + H2O <=> L-2-Amino-6-oxoheptanedioate + Ammonia + NADPH + H+ (R02755, EC 1.4.1.16). Catalysed by diaminopimelate dehydrogenase: KPF49_05730.
(7) meso-2,6-Diaminoheptanedioate => L-Lysine. meso-2,6-Diaminoheptanedioate <=> L-Lysine + CO2 (R00451, EC 4.1.1.20). Catalysed by diaminopimelate decarboxylase: lysA (KPF49_05705).

Reaction sequence 2
(1) Phosphoenolpyruvate + D-Erythrose 4-phosphate => 2-Dehydro-3-deoxy-D-arabino-heptonate 7-phosphate. Phosphoenolpyruvate + D-Erythrose 4-phosphate + H2O <=> 2-Dehydro-3-deoxy-D-arabino-heptonate 7-phosphate + Orthophosphate (R01826, EC 2.5.1.54). Catalysed by 3-deoxy-7-phosphoheptulonate synthase: aroF (KPF49_00380).
(2) 2-Dehydro-3-deoxy-D-arabino-heptonate 7-phosphate => 3-Dehydroquinate. 2-Dehydro-3-deoxy-D-arabino-heptonate 7-phosphate <=> 3-Dehydroquinate + Orthophosphate (R03083, EC 4.2.3.4). Catalysed by 3-dehydroquinate synthase: KPF49_04200.
(3) 3-Dehydroquinate => 3-Dehydroshikimate. 3-Dehydroquinate <=> 3-Dehydroshikimate + H2O (R03084, EC 4.2.1.10). Catalysed by 3-dehydroquinate dehydratase I: aroD (KPF49_01550).
(4) 3-Dehydroshikimate => Shikimate. Shikimate + NADP+ <=> 3-Dehydroshikimate + NADPH + H+ (R02413, EC 1.1.1.25). Catalysed by shikimate dehydrogenase: aroE (KPF49_03530).
(5) Shikimate => Shikimate 3-phosphate. ATP + Shikimate <=> ADP + Shikimate 3-phosphate (R02412, EC 2.7.1.71). Catalysed by shikimate kinase: KPF49_03925.
(6) Shikimate 3-phosphate => 5-O-(1-Carboxyvinyl)-3-phosphoshikimate. Phosphoenolpyruvate + Shikimate 3-phosphate <=> Orthophosphate + 5-O-(1-Carboxyvinyl)-3-phosphoshikimate (R03460, EC 2.5.1.19). Catalysed by 3-phosphoshikimate 1-carboxyvinyltransferase: aroA (KPF49_04205).
(7) 5-O-(1-Carboxyvinyl)-3-phosphoshikimate => Chorismate. 5-O-(1-Carboxyvinyl)-3-phosphoshikimate <=> Chorismate + Orthophosphate (R01714, EC 4.2.3.5). Catalysed by chorismate synthase: aroC (KPF49_04195).

Reaction sequence 3
(1) Glycerone phosphate <=> D-Glyceraldehyde 3-phosphate. D-Glyceraldehyde 3-phosphate <=> Glycerone phosphate (R01015, EC 5.3.1.1). Catalysed by triosephosphate isomerase (TIM): tpiA (KPF49_01465).
(2) D-Glyceraldehyde 3-phosphate <=> 3-Phospho-D-glyceroyl phosphate. D-Glyceraldehyde 3-phosphate + Orthophosphate + NAD+ <=> 3-Phospho-D-glyceroyl phosphate + NADH + H+ (R01061, EC 1.2.1.59). Catalysed by glyceraldehyde-3-phosphate dehydrogenase (NAD(P)+) (phosphorylating): gap (KPF49_04810). Alternatively: D-Glyceraldehyde 3-phosphate + Orthophosphate + NADP+ <=> 3-Phospho-D-glyceroyl phosphate + NADPH + H+ (R01063, EC 1.2.1.59). Catalysed by glyceraldehyde-3-phosphate dehydrogenase (NAD(P)+) (phosphorylating): gap.
(3) 3-Phospho-D-glyceroyl phosphate <=> 3-Phospho-D-glycerate. ATP + 3-Phospho-D-glycerate <=> ADP + 3-Phospho-D-glyceroyl phosphate (R01512, EC 2.7.2.3). Catalysed by phosphoglycerate kinase: KPF49_01460.
(4) 3-Phospho-D-glycerate <=> 2-Phospho-D-glycerate. 2-Phospho-D-glycerate <=> 3-Phospho-D-glycerate (R01518, EC 5.4.2.12). Catalysed by 2,3-bisphosphoglycerate-independent phosphoglycerate mutase: gpmI (KPF49_01470).
(5) 2-Phospho-D-glycerate <=> Phosphoenolpyruvate. 2-Phospho-D-glycerate <=> Phosphoenolpyruvate + H2O (R00658, EC 4.2.1.11). Catalysed by enolase 1/2/3: eno (KPF49_01475).
(6) Phosphoenolpyruvate => Pyruvate. ATP + Pyruvate <=> ADP + Phosphoenolpyruvate (R00200, EC 2.7.1.40). Catalysed by pyruvate kinase: pyk (KPF49_04865).

Reaction sequence 4
(1) D-Fructose 6-phosphate + D-Glyceraldehyde 3-phosphate <=> D-Erythrose 4-phosphate + D-Xylulose 5-phosphate (R01067, EC 2.2.1.1). Catalysed by transketolase: tkt (KPF49_03205).
(2) D-Erythrose 4-phosphate + D-Fructose 6-phosphate <=> Sedoheptulose 7-phosphate + D-Glyceraldehyde 3-phosphate. Sedoheptulose 7-phosphate + D-Glyceraldehyde 3-phosphate <=> D-Erythrose 4-phosphate + D-Fructose 6-phosphate (R08575, EC 2.2.1.2). Catalysed by transaldolase: fsa (KPF49_06700).
(3) Sedoheptulose 7-phosphate + D-Glyceraldehyde 3-phosphate <=> D-Ribose 5-phosphate + D-Xylulose 5-phosphate (R01641, EC 2.2.1.1). Catalysed by transketolase: tkt.
(4) D-Xylulose 5-phosphate <=> D-Ribulose 5-phosphate. D-Ribulose 5-phosphate <=> D-Xylulose 5-phosphate (R01529, EC 5.1.3.1). Catalysed by ribulose-phosphate 3-epimerase: rpe (KPF49_02605).
(5) D-Ribulose 5-phosphate <=> D-Ribose 5-phosphate. D-Ribose 5-phosphate <=> D-Ribulose 5-phosphate (R01056, EC 5.3.1.6). Catalysed by ribose 5-phosphate isomerase B: rpiB (KPF49_06655).

Reaction sequence 5
(1) Oxaloacetate + Acetyl-CoA => Citrate. Citrate + CoA <=> Acetyl-CoA + H2O + Oxaloacetate (R00351, EC 2.3.3.1, 2.3.3.5). Catalysed by citrate synthase: citZ (KPF49_04855).
(2) Citrate => Isocitrate. Citrate <=> cis-Aconitate + H2O (R01325, EC 4.2.1.3). Catalysed by aconitate hydratase: acnA (KPF49_04595). Then: Isocitrate <=> cis-Aconitate + H2O (R01900, EC 4.2.1.3). Catalysed by aconitate hydratase: acnA. Alternatively: Citrate <=> Isocitrate (R01324, EC 4.2.1.3). Catalysed by aconitate hydratase: acnA.
(3) Isocitrate => 2-Oxoglutarate. Isocitrate + NADP+ <=> Oxalosuccinate + NADPH + H+ (R01899, EC 1.1.1.42). Catalysed by isocitrate dehydrogenase: icd (KPF49_04850). Then: Oxalosuccinate <=> 2-Oxoglutarate + CO2 (R00268, EC 1.1.1.42). Catalysed by isocitrate dehydrogenase: icd. Alternatively: Isocitrate + NADP+ <=> 2-Oxoglutarate + CO2 + NADPH + H+ (R00267, EC 1.1.1.42). Catalysed by isocitrate dehydrogenase: icd.

Reaction sequence 6
(1) L-Serine => O-Acetyl-L-serine. L-Serine + Acetyl-CoA <=> O-Acetyl-L-serine + CoA (R00586, EC 2.3.1.30). Catalysed by serine O-acetyltransferase: cysE (KPF49_07365).
(2) O-Acetyl-L-serine + Hydrogen sulfide => L-Cysteine. O-Acetyl-L-serine + Hydrogen sulfide <=> L-Cysteine + Acetate (R00897, EC 2.5.1.47). Catalysed by cysteine synthase: cysK (KPF49_07490).

Reaction sequence 7 (genes listed for only part of it)
(1) 3-Phospho-D-glycerate <=> 3-Phosphonooxypyruvate. 3-Phospho-D-glycerate + NAD+ <=> 3-Phosphonooxypyruvate + NADH + H+ (R01513, EC 1.1.1.95). Catalysed by D-3-phosphoglycerate dehydrogenase / 2-oxoglutarate reductase: KPF49_00205.
(2) 3-Phosphonooxypyruvate <=> O-Phospho-L-serine. O-Phospho-L-serine + 2-Oxoglutarate <=> 3-Phosphonooxypyruvate + L-Glutamate (R04173, EC 2.6.1.52). Catalysed by phosphoserine aminotransferase: serC (KPF49_00200).
(3) O-Phospho-L-serine => L-Serine. Reaction R00582. No gene is listed for this step.

Further reactions
- 3-Methyl-2-oxobutanoic acid <=> L-Valine. L-Valine + 2-Oxoglutarate <=> 3-Methyl-2-oxobutanoic acid + L-Glutamate (R01214, EC 2.6.1.42). Catalysed by branched-chain amino acid aminotransferase: KPF49_06875.
- (S)-3-Methyl-2-oxopentanoic acid <=> L-Isoleucine. L-Isoleucine + 2-Oxoglutarate <=> (S)-3-Methyl-2-oxopentanoic acid + L-Glutamate (R02199, EC 2.6.1.42). Catalysed by branched-chain amino acid aminotransferase: KPF49_06875.
- N-Acetyl-L-2-amino-6-oxopimelate => N6-Acetyl-LL-2,6-diaminoheptanedioate. N6-Acetyl-LL-2,6-diaminoheptanedioate + 2-Oxoglutarate <=> N-Acetyl-L-2-amino-6-oxopimelate + L-Glutamate (R04467, EC 2.6.1.-). Catalysed by aminotransferase: KPF49_00275.
- N-Succinyl-LL-2,6-diaminoheptanedioate => LL-2,6-Diaminoheptanedioate. N-Succinyl-LL-2,6-diaminoheptanedioate + H2O <=> Succinate + LL-2,6-Diaminoheptanedioate (R02734, EC 3.5.1.18). Catalysed by succinyl-diaminopimelate desuccinylase: pepV (KPF49_05145).
- L-Methionine => S-Adenosyl-L-methionine. Orthophosphate + Diphosphate + S-Adenosyl-L-methionine <=> ATP + L-Methionine + H2O (R00177, EC 2.5.1.6). Catalysed by S-adenosylmethionine synthetase: metK (KPF49_05225).
- S-Adenosyl-L-homocysteine => S-Ribosyl-L-homocysteine. S-Adenosyl-L-homocysteine + H2O <=> S-Ribosyl-L-homocysteine + Adenine (R00194, EC 3.2.2.9). Catalysed by adenosylhomocysteine nucleosidase: KPF49_03515.
- Indoleglycerol phosphate => L-Tryptophan. L-Serine + Indoleglycerol phosphate <=> L-Tryptophan + D-Glyceraldehyde 3-phosphate + H2O (R02722, EC 4.2.1.20). Catalysed by tryptophan synthase beta chain: trpB (KPF49_04505).
- L-Arginine => L-Ornithine + Urea. L-Arginine + H2O <=> L-Ornithine + Urea (R00551, EC 3.5.3.1). Catalysed by arginase: rocF (KPF49_00925).
- D-Fructose 6-phosphate <=> D-Fructose 1,6-bisphosphate. ATP + D-Fructose 6-phosphate <=> ADP + D-Fructose 1,6-bisphosphate (R00756, EC 2.7.1.11). Catalysed by 6-phosphofructokinase 1: pfkA (KPF49_04870).
- D-Fructose 1,6-bisphosphate <=> D-Glyceraldehyde 3-phosphate. D-Fructose 1,6-bisphosphate <=> Glycerone phosphate + D-Glyceraldehyde 3-phosphate (R01068, EC 4.1.2.13). Catalysed by fructose-bisphosphate aldolase, class I: KPF49_06265.
- Phenylpyruvate => L-Phenylalanine. L-Phenylalanine + 2-Oxoglutarate <=> Phenylpyruvate + L-Glutamate (R00694, EC 2.6.1.1). Catalysed by aspartate aminotransferase: KPF49_04270.
- 3-(4-Hydroxyphenyl)pyruvate => L-Tyrosine. L-Tyrosine + 2-Oxoglutarate <=> 3-(4-Hydroxyphenyl)pyruvate + L-Glutamate (R00734, EC 2.6.1.1). Catalysed by aspartate aminotransferase: KPF49_04270.
- D-Ribose 5-phosphate => 5-Phospho-alpha-D-ribose 1-diphosphate. ATP + D-Ribose 5-phosphate <=> AMP + 5-Phospho-alpha-D-ribose 1-diphosphate (R01049, EC 2.7.6.1). Catalysed by ribose-phosphate pyrophosphokinase: KPF49_07550.
- L-Aspartate <=> Oxaloacetate. L-Aspartate + 2-Oxoglutarate <=> Oxaloacetate + L-Glutamate (R00355, EC 2.6.1.1). Catalysed by aspartate aminotransferase: KPF49_04270.
- Glycine <=> L-Serine. 5,10-Methylenetetrahydrofolate + Glycine + H2O <=> Tetrahydrofolate + L-Serine (R00945, EC 2.1.2.1). Catalysed by glycine hydroxymethyltransferase: KPF49_06645.
- L-Serine => Pyruvate. L-Serine <=> Pyruvate + Ammonia (R00220, EC 4.3.1.17). Catalysed by L-serine dehydratase: sdaAB (KPF49_02635), sdaAA (KPF49_02640).
- O-Phospho-L-serine => L-Cysteine. O-Phospho-L-serine + Hydrogen sulfide <=> L-Cysteine + Orthophosphate (R07274, EC 2.5.1.47). Catalysed by cysteine synthase: cysK.
- L-Leucine <=> 4-Methyl-2-oxopentanoate. L-Leucine + 2-Oxoglutarate <=> 4-Methyl-2-oxopentanoate + L-Glutamate (R01090, EC 2.6.1.42). Catalysed by branched-chain amino acid aminotransferase: KPF49_06875.

Name of this pathway: Biosynthesis of amino acids - Nosocomiicoccus ampullae
KEGG pathway namp01230
Class: Pathway map

This map presents a modular architecture of the biosynthesis pathways of twenty amino acids, which may be viewed as consisting of the core part and its extensions. The core part is the KEGG module for conversion of three-carbon compounds from glyceraldehyde-3P to pyruvate, together with the pathways around serine and glycine. This KEGG module is the most conserved one in the KEGG MODULE database and is found in almost all the completely sequenced genomes. The extensions are the pathways containing the reaction modules RM001, RM033, RM032, and RM002 for biosynthesis of branched-chain amino acids (left) and basic amino acids (bottom), and the pathways for biosynthesis of histidine and aromatic amino acids (top right). It is interesting to note that the so-called essential amino acids that cannot be synthesized in human and other organisms generally appear in these extensions. Furthermore, the bottom extension of basic amino acids appears to be most divergent containing multiple pathways for lysine biosynthesis and multiple gene sets for arginine biosynthesis.

Modules complete in this genome
- Lysine biosynthesis, DAP dehydrogenase pathway, aspartate => lysine (M00526)
- Cysteine biosynthesis, serine => cysteine (M00021)
- Shikimate pathway, phosphoenolpyruvate + erythrose-4P => chorismate (M00022)
- Citrate cycle, first carbon oxidation, oxaloacetate => 2-oxoglutarate (M00010)
- Glycolysis, core module involving three-carbon compounds (M00002)
- PRPP biosynthesis, ribose-5P => PRPP (M00005)
- Pentose phosphate pathway, non-oxidative phase, fructose-6P => ribose-5P (M00007)
